uracil degradation III in an organism or community that the file does not name
Subsystem of output_pathwaytools_IAI1 (PaulineGHG/aucomana), a genome-scale metabolic model of an organism or community that the file does not name. It holds 4 reactions and 2 genes.

- carbamate + 2 H+ -> CO2 + ammonium in the cytosol. cyanase, no gene assigned.
- uracil + dioxygen + FMNH2 + NADH -> (Z)-3-ureidoacrylate + FMN + H2O + NAD+ + H+ in the cytosol. monooxygenase of the alternative pyrimidine degradation pathway, encoded by ECIAI1_1057.
- H+ + (Z)-3-aminoacrylate + H2O -> ammonium + 3-oxopropanoate in the cytosol. R09983, no gene assigned.
- 3-oxopropanoate + NADPH + H+ -> 3-hydroxypropanoate + NADP+ in the cytosol. oxidoreductase subunit of the alternative pyrimidine degradation pathway, encoded by ECIAI1_1053.

Genes: ECIAI1_1053, ECIAI1_1057